# De Novo Triacylglycerol Biosynthesis TG(14:1(9Z)/15:0/22:5(4Z,7Z,10Z,13Z,16Z)) (SMP0073137, PW074153)

Organism: Bos taurus
Category: Metabolic

## Description
A triglyceride (TG, triacylglycerol, TAG, or triacylglyceride) is an ester derived from glycerol and three fatty acids. Triglycerides are the main constituents of body fat in humans and other animals, as well as vegetable fat. They are also present in the blood to enable the bidirectional transference of adipose fat and blood glucose from the liver, and are a major component of human skin oils (Wikipedia). De novo biosynthesis of triglycerides is also known as the phosphatidic acid pathway, and it is mainly associated with the liver and adipose tissue. All membrane-localized enzymes are coloured dark green in the image. First, dihydroxyacetone phosphate (or glycerone phosphate) from glycolysis is used by the cytosolic enzyme glycerol-3-phosphate dehydrogenase [NAD(+)] to synthesize sn-glycerol 3-phosphate. Second, the mitochondrial outer membrane enzyme glycerol-3-phosphate acyltransferase esterifies an acyl-group to the sn-1 position of sn-glycerol 3-phosphate to form 1-acyl-sn-glycerol 3-phosphate (lysophosphatidic acid or LPA). The next three steps are localized to the endoplasmic reticulum membrane. The enzyme 1-acyl-sn-glycerol-3-phosphate acyltransferase converts LPA into phosphatidic acid (1,2-diacyl-sn-glycerol 3-phosphate) by esterifying an acyl-group to the sn-2 position of the glycerol backbone. Next, magnesium-dependent phosphatidate phosphatase catalyzes the conversion of phosphatidic acid into diacylglycerol. Last, the enzyme diacylglycerol O-acyltransferase synthesizes triacylglycerol from diacylglycerol and a fatty acyl-CoA.

## Proteins
Glycerol-3-phosphate dehydrogenase [NAD(+)], cytoplasmic (GPD1, Q5EA88); Dihydroxyacetone phosphate acyltransferase (GNPAT, A4IF87); Lipin 1 (LPIN1, E1BPE8); Diacylglycerol O-acyltransferase 1 (DGAT1, Q8MK44); 1-acyl-sn-glycerol-3-phosphate acyltransferase alpha (AGPAT1, Q95JH2)

## Metabolites
Coenzyme A; DG(14:1(9Z)/15:0/0:0); Dihydroxyacetone phosphate; Glycerol 3-phosphate; Hydrogen Ion; LPA(14:1(9Z)/0:0); Myristoleoyl-CoA; NAD; NADH; Osbondoyl-CoA; PA(14:1(9Z)/15:0); Pentadecanoyl-CoA; Phosphate; TG(14:1(9Z)/15:0/22:5(4Z,7Z,10Z,13Z,16Z)); Water

## Reactions
1. NADH + Dihydroxyacetone phosphate + Hydrogen Ion => NAD + Glycerol 3-phosphate; catalyst: Glycerol-3-phosphate dehydrogenase [NAD(+)], cytoplasmic (GPD1)
2. Myristoleoyl-CoA + Glycerol 3-phosphate => Coenzyme A + LPA(14:1(9Z)/0:0); catalyst: Dihydroxyacetone phosphate acyltransferase (GNPAT)
3. Transport: LPA(14:1(9Z)/0:0) [Mitochondrial Outer Membrane] => LPA(14:1(9Z)/0:0) [Endoplasmic Reticulum Membrane]
4. Pentadecanoyl-CoA + LPA(14:1(9Z)/0:0) => Coenzyme A + PA(14:1(9Z)/15:0); catalyst: 1-acyl-sn-glycerol-3-phosphate acyltransferase alpha (AGPAT1)
5. Water + PA(14:1(9Z)/15:0) => DG(14:1(9Z)/15:0/0:0) + Phosphate; catalyst: Lipin 1 (LPIN1)
6. Osbondoyl-CoA + DG(14:1(9Z)/15:0/0:0) => Coenzyme A + TG(14:1(9Z)/15:0/22:5(4Z,7Z,10Z,13Z,16Z)); catalyst: Diacylglycerol O-acyltransferase 1 (DGAT1)

## Linked pathways
Glycolysis via Dihydroxyacetone phosphate